Tryptophan metabolism in Shigella flexneri 2a strain BS1025
Subsystem of AGORA2 Shigella flexneri 2a strain BS1025, a genome-scale metabolic model of Shigella flexneri 2a strain BS1025, version 2.01. It holds 10 reactions and 9 genes.

reaction | equation | compartment | EC | gene rule | PMID
ACACT1r: Acetyl Coenzyme A C-Acetyltransferase | 2 Acetyl-CoA <-> Acetoacetyl-CoA + CoA | cytosol | 2.3.1.9 | (ABY54_RS09300 or ABY54_RS15715) or (ABY54_RS15125 or ABY54_RS09300 or ABY54_RS15715) | -
ANS: anthranilate synthase | chorismate + L-glutamine -> anthranilate + L-glutamate + H+ + Pyruvate | cytosol | 4.1.3.27 | ABY54_RS03555 and ABY54_RS03550 | -
ANPRT: anthranilate phosphoribosyltransferase | anthranilate + 5-Phospho-alpha-D-ribose 1-diphosphate -> Diphosphate + N-(5-Phospho-D-ribosyl)anthranilate | cytosol | 2.4.2.18 | ABY54_RS03550 | -
PRAI: phosphoribosylanthranilate isomerase | N-(5-Phospho-D-ribosyl)anthranilate <-> 1-(2-Carboxyphenylamino)-1-deoxy-D-ribulose 5-phosphate | cytosol | 5.3.1.24 | ABY54_RS03545 | -
IGPS: indole-3-glycerol-phosphate synthase | 1-(2-Carboxyphenylamino)-1-deoxy-D-ribulose 5-phosphate + H+ -> C-(3-Indolyl)-glycerol 3-phosphate + CO2 + H2O | cytosol | 4.1.1.48 | ABY54_RS03545 | -
TRPS1: tryptophan synthase (indoleglycerol phosphate) | C-(3-Indolyl)-glycerol 3-phosphate + L-serine -> Glyceraldehyde 3-phosphate + H2O + L-tryptophan | cytosol | 4.2.1.20 | ABY54_RS03535 and ABY54_RS03540 | -
TRPS3r: (1S,2R)-1-C-(indol-3-yl)glycerol 3-phosphate | C-(3-Indolyl)-glycerol 3-phosphate <-> Glyceraldehyde 3-phosphate + Indole | cytosol | 4.2.1.20 | ABY54_RS03540 and ABY54_RS03535 | -
TRPS2: tryptophan synthase (indole) | Indole + L-serine -> H2O + L-tryptophan | cytosol | 4.2.1.122, 4.2.1.20 | ABY54_RS03540 and ABY54_RS03535 | -
TRPAS2i: Tryptophanase (L-tryptophan) irreversible | H2O + L-tryptophan -> Indole + Ammonium + Pyruvate | cytosol | - | ABY54_RS04595 | -
ANS2: anthranilate synthase 2 | chorismate + Ammonium -> anthranilate + H2O + H+ + Pyruvate | cytosol | 4.1.3.27 | ABY54_RS03550 and ABY54_RS03555 | -